Organism: Saccharomyces cerevisiae
Category: Metabolite Pathway / Metabolic

Summary:
The biosynthesis of cardiolipin (CL) begins in the endoplasmic reticulum. Glycerone phosphate interacts with an NADPH resulting in the release of NADP and glycerol 3-phosphate. Glycerol 3-phosphate reacts with glycerol-3-phosphate O-acyltransferase resulting in the release of 1-acyl-sn-glycerol 3-phosphate (lysophosphatidic acid or LysoPA). The resulting compound reacts with an acyl-CoA via lysophosphatidate acyltransferase, resulting in the release of a phosphatidic acid (PA or 1,2-diacyl-sn-glycerol 3-phosphate). Phosphatidic acid is transported to the mitochondrial outer membrane. Once in, it gets transported into the mitochondrial inner membrane. The phosphatidic acid reacts with cytidine triphosphate through a phosphatidate cytidyltransferase resulting in the release of a CDP-diacylglycerol (CDP-DG). The resulting compound reacts with a glycerol 3-phosphate through a CDP-diacylglycerol-glycerol-3-phosphate 3-phosphatidyltransferase resulting in the release of cytidine monophosphate and phosphatidylglycerophosphate (PGP). PGP reacts with phosphatidylglycerophosphatase GEP4 resulting in the release of phosphatidylglycerol (PG). PG reacts with a CDP-DG through a cardiolipin synthase resulting in the release of CL and cytidine monophosphate. Cardiolipin remodelling begins with the removal of an acyl chain to form 1-monolysocardiolipin (1-MLCL) via the lipase Cld1p. This is followed by the enzyme Taz1p transferring an acyl chain from a phospholipid (e.g. phosphatidylcholine) to reform cardiolipin.

Reactions and transport:
1. Hydrogen Ion + Glycerone phosphate + NADPH => NADP + Glycerol 3-phosphate
2. (2E)-Hexadecenoyl-CoA + Glycerol 3-phosphate => Coenzyme A + 1-palmitoylglycerol 3-phosphate; enzyme: Glycerol-3-phosphate O-acyltransferase (GPT2, SCT1)
3. Palmityl-CoA + 1-palmitoylglycerol 3-phosphate => Coenzyme A + PA(10:0/16:0); enzyme: oleoyl-CoA: lysophosphatidate acyltransferase (LOA1, ALE1, TGL4, SLC1, TGL5)
4. Transport: PA(10:0/16:0) [Mitochondrial Outer Membrane] => PA(10:0/16:0) [Inner Membrane]; transporter: Ups1/Mdm35p heterodimer (UPS1, MDM35)
5. Transport: PA(10:0/16:0) [Endoplasmic Reticulum] => PA(10:0/16:0) [Mitochondrial Outer Membrane]; transporter: ERMES COMPLEX (MMM1, MDM12, MDM10, MDM34)
6. PA(10:0/16:0) + Cytidine triphosphate + Hydrogen Ion => CDP-DG(10:0/16:0) + Pyrophosphate; enzyme: Phosphatidate cytidylyltransferase (CDS1, TAM41); EC 2.7.7.41
7. CDP-DG(10:0/16:0) + Glycerol 3-phosphate => Cytidine monophosphate + PGP(16:0/16:0) + Hydrogen Ion; enzyme: CDP-diacylglycerol--glycerol-3-phosphate 3-phosphatidyltransferase (PGS1); EC 2.7.8.5
8. Water + PGP(16:0/16:0) => PG(16:0/16:0) + Phosphate; enzyme: Phosphatidylglycerophosphatase GEP4, mitochondrial (GEP4); EC 3.1.3.27
9. PG(16:0/16:0) + CDP-DG(16:0/16:0) => Cytidine monophosphate + Hydrogen Ion + CL(10:0/16:0/22:1(9Z)/22:1(11Z)); enzyme: Cardiolipin synthase (CMP-forming) (CRD1); EC 2.7.8.41
10. CL(10:0/16:0/22:1(9Z)/22:1(11Z)) => CL(10:0/16:0/22:1(9Z)/22:1(11Z)) (the change is not specified)
11. CL(10:0/16:0/22:1(9Z)/22:1(11Z)) => 1-MLCL(0:0/16:0/16:0/16:0); enzyme: lipase Cldp1 (CENPK1137D_3078)
12. 1-MLCL(0:0/16:0/16:0/16:0) => 2-MLCL(16:0/16:0/16:0/0:0)
13. 2-MLCL(16:0/16:0/16:0/0:0) => 2-MLCL(16:0/16:0/16:0/0:0) (the change is not specified)
14. 2-MLCL(16:0/16:0/16:0/0:0) => CL(10:0/16:0/22:1(9Z)/22:1(11Z)); enzyme: transacylase Taz1p (CENPK1137D_1833)

Proteins:
Glycerol-3-phosphate O-acyltransferase 2 (GPT2, P36148); Glycerol-3-phosphate O-acyltransferase 1 (SCT1, P32784); acyl-CoA:lyso-phospholipid acyltransferase (ALE1, Q08548); Probable 1-acyl-sn-glycerol-3-phosphate acyltransferase (SLC1, P33333); Lipase 4 (TGL4, P36165); Lysophosphatidic acid:oleoyl-CoA acyltransferase 1 (LOA1, Q06508); Lipase 5 (TGL5, Q12043); CDP-diacylglycerol--glycerol-3-phosphate 3-phosphatidyltransferase (PGS1, P25578); Phosphatidate cytidylyltransferase, mitochondrial (TAM41, P53230); Phosphatidylglycerophosphatase GEP4, mitochondrial (GEP4, P38812); Protein UPS1, mitochondrial (UPS1, Q05776); Mitochondrial distribution and morphology protein 34 (MDM34, P53083); Phosphatidate cytidylyltransferase (CDS1, P38221); Mitochondrial distribution and morphology protein 35 (MDM35, O60200); Maintenance of mitochondrial morphology protein 1 (MMM1, P41800); Mitochondrial distribution and morphology protein 10 (MDM10, P18409); Mitochondrial distribution and morphology protein 12 (MDM12, Q92328); Cardiolipin synthase (CMP-forming) (CRD1, Q07560); lipase Cldp1 (CENPK1137D_3078, N1P9W4); transacylase Taz1p (CENPK1137D_1833, N1NWI7)

Metabolites:
(2E)-Hexadecenoyl-CoA; 1-MLCL(0:0/16:0/16:0/16:0); 1-palmitoylglycerol 3-phosphate; 2-MLCL(16:0/16:0/16:0/0:0); CDP-DG(10:0/16:0); CDP-DG(16:0/16:0); CL(10:0/16:0/22:1(9Z)/22:1(11Z)); Coenzyme A; Cytidine monophosphate; Cytidine triphosphate; Glycerol 3-phosphate; Glycerone phosphate; Hydrogen Ion; NADP; NADPH; PA(10:0/16:0); PG(16:0/16:0); PGP(16:0/16:0); Palmityl-CoA; Phosphate; Pyrophosphate; Water

References:
PMID 8196651, PMID 7961476, PMID 15210723, PMID 7476212, PMID 8789261, PMID 9169874, PMID 11544256, PMID 8196765, PMID 24374639, PMID 7608137, PMID 1332308, PMID 8972579, PMID 8203164

Pathway: Cardiolipin Biosynthesis CL(10:0/16:0/22:1(9Z)/22:1(11Z)) (SMP0004520, PW005318)